One subsystem of AGORA2 Prevotella pleuritidis JCM 14110, a genome-scale metabolic model of Prevotella pleuritidis JCM 14110, version 2.01: 4 reactions and 5 genes.
Reactions are grouped by the subsystem they have in other AGORA2 strains.

- Water + Lactose => D-Galactose + D-glucose in the cytoplasm. b-galactosidase (EC 3.2.1.23), encoded by JCM14110_RS07175 or JCM14110_RS10020.
- ATP + D-Galactose => ADP + D-galactopyranose 1-phosphate + proton in the cytoplasm. Galactokinase (EC 2.7.1.6), encoded by JCM14110_RS03250.
- D-galactopyranose 1-phosphate + UDPglucose <=> D-Glucose 1-phosphate + UDP-D-galactose(2-) in the cytoplasm. UDPglucose-Hexose-1-Phosphate Uridylyltransferase (EC 2.7.7.12), no gene assigned.
- UDPglucose <=> UDP-D-galactose(2-) in the cytoplasm. UDPglucose 4-Epimerase (EC 5.1.3.2), encoded by JCM14110_RS00095 or JCM14110_RS08215.

Subsystem: Galactose metabolism